Metabolic pathways - Methanosarcina siciliae HI350 (part 4 of 5)
KEGG pathway msz01100
Organism: Methanosarcina siciliae HI350 (Prokaryotes > Archaea > Methanobacteriota > Methanosarcina)
Genes are placed on KEGG's reference pathway by orthology. The organism may not use every step.

[Galactose degradation, Leloir pathway, galactose => alpha-D-glucose-1P (module M00632, partly present)]
4) UDP-alpha-D-galactose <=> UDP-glucose. UDP-glucose <=> UDP-alpha-D-galactose (R00291, EC 5.1.3.2). Catalysed by UDP-glucose 4-epimerase: MSSIH_2849, MSSIH_3671, MSSIH_3713.

[Glycogen degradation, glycogen => glucose-6P (module M00855, partly present)]
1) Starch <=> D-Glucose 1-phosphate. Starch + Orthophosphate <=> Amylose + D-Glucose 1-phosphate (R02111, EC 2.4.1.1). Catalysed by glycogen phosphorylase: MSSIH_1259.
2) D-Glucose 1-phosphate <=> D-Glucose 6-phosphate (R08639, EC 5.4.2.2). Catalysed by phosphomannomutase / phosphoglucomutase: MSSIH_0196.

[Guanine ribonucleotide degradation, GMP => Urate (module M00959, partly present)]
1) GMP <=> Guanosine. GMP + H2O <=> Guanosine + Orthophosphate (R01227, EC 3.1.3.5). Catalysed by 5'/3'-nucleotidase: MSSIH_0073.
2) Guanosine <=> Guanine. Reaction R02147. No gene is listed for this step.
3) Guanine <=> Xanthine. Guanine + H2O <=> Xanthine + Ammonia (R01676, EC 3.5.4.3). Catalysed by guanine deaminase: MSSIH_1954.
4) Xanthine <=> Urate. Reaction R02103 or R02107. No gene is listed for this step.

[Further reactions]
Acetoacetyl-[acp] <=> (3R)-3-Hydroxybutanoyl-[acyl-carrier protein]. (3R)-3-Hydroxybutanoyl-[acyl-carrier protein] + NADP+ <=> Acetoacetyl-[acp] + NADPH + H+ (R04533, EC 1.1.1.100). Catalysed by 3-oxoacyl-[acyl-carrier protein] reductase: MSSIH_2013.
3-Oxohexanoyl-[acp] <=> (3R)-3-Hydroxyhexanoyl-[acyl-carrier protein]. (3R)-3-Hydroxyhexanoyl-[acyl-carrier protein] + NADP+ <=> 3-Oxohexanoyl-[acp] + NADPH + H+ (R04953, EC 1.1.1.100). Catalysed by 3-oxoacyl-[acyl-carrier protein] reductase: MSSIH_2013.
3-Oxooctanoyl-[acp] <=> (3R)-3-Hydroxyoctanoyl-[acyl-carrier protein]. (3R)-3-Hydroxyoctanoyl-[acyl-carrier protein] + NADP+ <=> 3-Oxooctanoyl-[acp] + NADPH + H+ (R04536, EC 1.1.1.100). Catalysed by 3-oxoacyl-[acyl-carrier protein] reductase: MSSIH_2013.
3-Oxodecanoyl-[acp] <=> (3R)-3-Hydroxydecanoyl-[acyl-carrier protein]. (3R)-3-Hydroxydecanoyl-[acyl-carrier protein] + NADP+ <=> 3-Oxodecanoyl-[acp] + NADPH (R04534, EC 1.1.1.100). Catalysed by 3-oxoacyl-[acyl-carrier protein] reductase: MSSIH_2013.
3-Oxododecanoyl-[acp] <=> (3R)-3-Hydroxydodecanoyl-[acyl-carrier protein]. (3R)-3-Hydroxydodecanoyl-[acyl-carrier protein] + NADP+ <=> 3-Oxododecanoyl-[acp] + NADPH + H+ (R04964, EC 1.1.1.100). Catalysed by 3-oxoacyl-[acyl-carrier protein] reductase: MSSIH_2013.
3-Oxotetradecanoyl-[acp] <=> (3R)-3-Hydroxytetradecanoyl-[acyl-carrier protein]. (3R)-3-Hydroxytetradecanoyl-[acyl-carrier protein] + NADP+ <=> 3-Oxotetradecanoyl-[acp] + NADPH + H+ (R04566, EC 1.1.1.100). Catalysed by 3-oxoacyl-[acyl-carrier protein] reductase: MSSIH_2013.
3-Oxohexadecanoyl-[acp] <=> (3R)-3-Hydroxypalmitoyl-[acyl-carrier protein]. (3R)-3-Hydroxypalmitoyl-[acyl-carrier protein] + NADP+ <=> 3-Oxohexadecanoyl-[acp] + NADPH + H+ (R04543, EC 1.1.1.100). Catalysed by 3-oxoacyl-[acyl-carrier protein] reductase: MSSIH_2013.
3-Oxohexanoyl-CoA <=> Butanoyl-CoA + Acetyl-CoA. Acetyl-CoA + Butanoyl-CoA <=> CoA + 3-Oxohexanoyl-CoA (R01177, EC 2.3.1.9). Catalysed by acetyl-CoA C-acetyltransferase: MSSIH_3315.
Dolichyl phosphate <=> N-Acetyl-D-glucosaminyldiphosphodolichol. UDP-N-acetyl-alpha-D-glucosamine + Dolichyl phosphate <=> UMP + N-Acetyl-D-glucosaminyldiphosphodolichol (R05969, EC 2.7.8.15). Catalysed by UDP-N-acetylglucosamine--dolichyl-phosphate N-acetylglucosaminephosphotransferase: MSSIH_2971.
2-Oxoglutarate <=> L-Glutamate. L-Glutamate + NADP+ + H2O <=> 2-Oxoglutarate + Ammonia + NADPH + H+ (R00248, EC 1.4.1.13). Catalysed by glutamate synthase (NADPH) small chain: MSSIH_3119.
7,8-Dihydroneopterin 3'-triphosphate <=> 7,8-Dihydroneopterin. 7,8-Dihydroneopterin 3'-triphosphate + 3 H2O <=> 7,8-Dihydroneopterin + 3 Orthophosphate (R04620, EC 3.1.3.1). Catalysed by alkaline phosphatase: MSSIH_3577.
7,8-Dihydroneopterin <=> 6-(Hydroxymethyl)-7,8-dihydropterin. 7,8-Dihydroneopterin <=> Glycolaldehyde + 6-(Hydroxymethyl)-7,8-dihydropterin (R03504, EC 4.1.2.25). Catalysed by dihydroneopterin aldolase: MSSIH_0085.
6-(Hydroxymethyl)-7,8-dihydropterin <=> 6-Hydroxymethyl-7,8-dihydropterin diphosphate. ATP + 6-(Hydroxymethyl)-7,8-dihydropterin <=> AMP + 6-Hydroxymethyl-7,8-dihydropterin diphosphate (R03503, EC 2.7.6.3). Catalysed by 2-amino-4-hydroxy-6-hydroxymethyldihydropteridine diphosphokinase: MSSIH_1421.
6-(Hydroxymethyl)-7,8-dihydropterin <=> Dihydropteroate. 6-(Hydroxymethyl)-7,8-dihydropterin + 4-Aminobenzoate <=> Dihydropteroate + H2O (R03066, EC 2.5.1.15). Catalysed by dihydropteroate synthase: MSSIH_1052.
6-Hydroxymethyl-7,8-dihydropterin diphosphate <=> Dihydropteroate. 6-Hydroxymethyl-7,8-dihydropterin diphosphate + 4-Aminobenzoate <=> Diphosphate + Dihydropteroate (R03067, EC 2.5.1.15). Catalysed by dihydropteroate synthase: MSSIH_1052.
L-Methionine <=> S-Adenosyl-L-methionine. Orthophosphate + Diphosphate + S-Adenosyl-L-methionine <=> ATP + L-Methionine + H2O (R00177, EC 2.5.1.6). Catalysed by S-adenosylmethionine synthetase: MSSIH_0175, MSSIH_0824.
S-Methyl-5-thio-D-ribose 1-phosphate <=> S-Methyl-5-thio-D-ribulose 1-phosphate (R04420, EC 5.3.1.23). Catalysed by methylthioribose-1-phosphate isomerase: MSSIH_3886.
5-Oxopentanoate <=> Glutarate. 5-Oxopentanoate + NAD+ + H2O <=> Glutarate + NADH + H+ (R02401, EC 1.2.1.20). Catalysed by succinate-semialdehyde dehydrogenase / glutarate-semialdehyde dehydrogenase: MSSIH_2677.
alpha-D-Glucose 6-phosphate <=> beta-D-Glucose 6-phosphate (R02739, EC 5.3.1.9). Catalysed by glucose-6-phosphate isomerase, archaeal: MSSIH_0703.
2-Phosphoglycolate <=> Glycolate. 2-Phosphoglycolate + H2O <=> Glycolate + Orthophosphate (R01334, EC 3.1.3.18). Catalysed by phosphoglycolate phosphatase: MSSIH_1621; phosphoglycolate phosphatase: MSSIH_0967.
Glycolate + Oxygen <=> Glyoxylate + Hydrogen peroxide (R00475, EC 1.1.3.15). Catalysed by glycolate dehydrogenase FAD-linked subunit: MSSIH_0029.
3-Ketoglutaryl-[acp] methyl ester <=> 3-Hydroxyglutaryl-[acp] methyl ester. 3-Ketoglutaryl-[acp] methyl ester + NADPH + H+ <=> 3-Hydroxyglutaryl-[acp] methyl ester + NADP+ (R10116, EC 1.1.1.100). Catalysed by 3-oxoacyl-[acyl-carrier protein] reductase: MSSIH_2013.
3-Ketopimeloyl-[acp] methyl ester <=> 3-Hydroxypimeloyl-[acp] methyl ester. 3-Ketopimeloyl-[acp] methyl ester + NADPH + H+ <=> 3-Hydroxypimeloyl-[acp] methyl ester + NADP+ (R10120, EC 1.1.1.100). Catalysed by 3-oxoacyl-[acyl-carrier protein] reductase: MSSIH_2013.
Adenylyl-[sulfur-carrier protein] <=> Thiocarboxy-[sulfur-carrier protein]. [Enzyme]-S-sulfanylcysteine + Adenylyl-[sulfur-carrier protein] + Reduced acceptor <=> AMP + Thiocarboxy-[sulfur-carrier protein] + [Enzyme]-cysteine + Acceptor (R07461, EC 2.8.1.4). Catalysed by tRNA uracil 4-sulfurtransferase: MSSIH_1476.
4-Hydroxy-3-polyprenylbenzoate <=> 2-Polyprenylphenol. 2-Polyprenylphenol + CO2 <=> 4-Hydroxy-3-polyprenylbenzoate (R04985, EC 4.1.1.98). Catalysed by flavin prenyltransferase: MSSIH_0600.
UDP-glucose <=> UDP-glucuronate. UDP-glucose + H2O + 2 NAD+ <=> UDP-glucuronate + 2 NADH + 2 H+ (R00286, EC 1.1.1.22). Catalysed by UDPglucose 6-dehydrogenase: MSSIH_3669.
N-Succinyl-2-L-amino-6-oxoheptanedioate <=> N-Succinyl-LL-2,6-diaminoheptanedioate. N-Succinyl-LL-2,6-diaminoheptanedioate + 2-Oxoglutarate <=> N-Succinyl-2-L-amino-6-oxoheptanedioate + L-Glutamate (R04475, EC 2.6.1.17). Catalysed by acetylornithine/N-succinyldiaminopimelate aminotransferase: MSSIH_0087, MSSIH_3892.
Phenylacetic acid <=> Phenylacetyl-CoA. ATP + Phenylacetic acid + CoA <=> AMP + Diphosphate + Phenylacetyl-CoA (R02539, EC 6.2.1.30). Catalysed by phenylacetate-CoA ligase: MSSIH_1952, MSSIH_2427, MSSIH_3130.
L-Formylkynurenine <=> L-Kynurenine. L-Formylkynurenine + H2O <=> Formate + L-Kynurenine (R01959, EC 3.5.1.9). Catalysed by arylformamidase: MSSIH_3096.
L-Leucine <=> 4-Methyl-2-oxopentanoate. L-Leucine + 2-Oxoglutarate <=> 4-Methyl-2-oxopentanoate + L-Glutamate (R01090, EC 2.6.1.42). Catalysed by branched-chain amino acid aminotransferase: MSSIH_3570.
Oxaloacetate <=> L-Aspartate. L-Aspartate + 2-Oxoglutarate <=> Oxaloacetate + L-Glutamate (R00355, EC 2.6.1.1). Catalysed by aspartate aminotransferase: MSSIH_1567, MSSIH_1747.
Indoleglycerol phosphate <=> Indole. Indoleglycerol phosphate <=> Indole + D-Glyceraldehyde 3-phosphate (R02340, EC 4.2.1.20). Catalysed by tryptophan synthase alpha chain: MSSIH_1607; tryptophan synthase beta chain: MSSIH_1606; tryptophan synthase beta chain: MSSIH_1069.
Nitrogen <=> Ammonia. 16 ATP + Nitrogen + 8 Reduced ferredoxin + 8 H+ + 16 H2O <=> 16 Orthophosphate + 16 ADP + 8 Oxidized ferredoxin + 2 Ammonia + Hydrogen (R05185, EC 1.18.6.1). Catalysed by nitrogenase molybdenum-iron protein alpha chain: MSSIH_3173; nitrogenase iron protein NifH: MSSIH_1403, MSSIH_3170; nitrogenase molybdenum-iron protein beta chain: MSSIH_3174.
Nitrogen <=> Ammonia. 12 Reduced ferredoxin + 12 H+ + Nitrogen + 40 ATP + 40 H2O <=> 12 Oxidized ferredoxin + 3 Hydrogen + 2 Ammonia + 40 ADP + 40 Orthophosphate (R12084, EC 1.18.6.2). Catalysed by vanadium-dependent nitrogenase alpha chain: MSSIH_2887; vanadium-dependent nitrogenase beta chain: MSSIH_2889; vanadium nitrogenase delta subunit: MSSIH_2888; vanadium nitrogenase iron protein: MSSIH_2884.
7,8-Dihydroneopterin 3'-triphosphate <=> 6-Carboxy-5,6,7,8-tetrahydropterin. 7,8-Dihydroneopterin 3'-triphosphate + H2O <=> 6-Carboxy-5,6,7,8-tetrahydropterin + Acetaldehyde + Triphosphate (R09959, EC 4.1.2.50). Catalysed by 6-pyruvoyltetrahydropterin/6-carboxytetrahydropterin synthase: MSSIH_3415.
6-Carboxy-5,6,7,8-tetrahydropterin <=> 7-Carboxy-7-carbaguanine. 6-Carboxy-5,6,7,8-tetrahydropterin <=> 7-Carboxy-7-carbaguanine + Ammonia (R10002, EC 4.3.99.3). Catalysed by 7-carboxy-7-deazaguanine synthase: MSSIH_3414.
7-Carboxy-7-carbaguanine <=> 7-Cyano-7-carbaguanine. 2 ATP + Ammonia + 7-Carboxy-7-carbaguanine <=> 2 AMP + 2 Diphosphate + 7-Cyano-7-carbaguanine (R09978, EC 6.3.4.20). Catalysed by 7-cyano-7-deazaguanine synthase: MSSIH_3412.
5,10-Methylenetetrahydrofolate <=> 5-Methyltetrahydrofolate. 5-Methyltetrahydrofolate + NAD+ <=> 5,10-Methylenetetrahydrofolate + NADH + H+ (R07168, EC 1.5.1.54). Catalysed by methylenetetrahydrofolate reductase (NADH): MSSIH_1054.
Tetrahydrofolate + Acetyl-CoA <=> CO + 5-Methyltetrahydrofolate. Tetrahydrofolate + Acetyl-CoA <=> 5-Methyltetrahydrofolate + CoA + CO (R10243, EC 2.1.1.258, 2.3.1.169). Catalysed by acetyl-CoA decarbonylase/synthase, CODH/ACS complex subunit delta: MSSIH_2987, MSSIH_3141; acetyl-CoA decarbonylase/synthase, CODH/ACS complex subunit gamma: MSSIH_2988, MSSIH_3142.
2-Oxo-3-hydroxy-4-phosphobutanoate <=> O-Phospho-4-hydroxy-L-threonine. O-Phospho-4-hydroxy-L-threonine + 2-Oxoglutarate <=> 2-Oxo-3-hydroxy-4-phosphobutanoate + L-Glutamate (R05085, EC 2.6.1.52). Catalysed by phosphoserine aminotransferase: MSSIH_2107.
IMP <=> Inosine. IMP + H2O <=> Inosine + Orthophosphate (R01126, EC 3.1.3.5). Catalysed by 5'/3'-nucleotidase: MSSIH_0073.
AMP <=> Adenosine. AMP + H2O <=> Adenosine + Orthophosphate (R00183, EC 3.1.3.5). Catalysed by 5'/3'-nucleotidase: MSSIH_0073.
Thiamin monophosphate <=> Thiamine. Thiamin monophosphate + H2O <=> Thiamine + Orthophosphate (R02135, EC 3.1.3.1, 3.1.3.100). Catalysed by alkaline phosphatase: MSSIH_3577; ribosome biogenesis GTPase / thiamine phosphate phosphatase: MSSIH_1451.
Starch <=> Maltodextrin. Starch + n H2O <=> (n+1) Maltodextrin (R11261, EC 3.2.1.68). Catalysed by isoamylase: MSSIH_0835.
7,8-Dihydroneopterin 3'-triphosphate <=> 6-Pyruvoyltetrahydropterin. 7,8-Dihydroneopterin 3'-triphosphate <=> 6-Pyruvoyltetrahydropterin + Triphosphate (R04286, EC 4.2.3.12). Catalysed by 6-pyruvoyltetrahydropterin/6-carboxytetrahydropterin synthase: MSSIH_3415.
Ammonia <=> L-Glutamine. ATP + L-Glutamate + Ammonia <=> ADP + Orthophosphate + L-Glutamine (R00253, EC 6.3.1.2). Catalysed by glutamine synthetase: MSSIH_1398, MSSIH_3398.
(2R)-3-Sulfolactate <=> 3-Sulfopyruvate. (2R)-3-Sulfolactate + NAD+ <=> 3-Sulfopyruvate + NADH + H+ (R07136, EC 1.1.1.37). Catalysed by malate dehydrogenase: MSSIH_0701.
3-Sulfopyruvate <=> Sulfoacetaldehyde. 3-Sulfopyruvate <=> Sulfoacetaldehyde + CO2 (R05774, EC 4.1.1.79). Catalysed by sulfopyruvate decarboxylase: MSSIH_1218.
D-Glyceraldehyde <=> D-Glycerate. D-Glyceraldehyde + H2O + Oxidized ferredoxin <=> D-Glycerate + H+ + Reduced ferredoxin (R08571, EC 1.2.7.5). Catalysed by aldehyde:ferredoxin oxidoreductase: MSSIH_1128, MSSIH_1624, MSSIH_3258.
L-Aspartate <=> beta-Alanine. L-Aspartate <=> beta-Alanine + CO2 (R00489, EC 4.1.1.11, 4.1.1.15). Catalysed by glutamate decarboxylase: MSSIH_1791; tyrosine decarboxylase / aspartate 1-decarboxylase: MSSIH_3899.
O-Phospho-L-homoserine <=> L-Threonine. O-Phospho-L-homoserine + H2O <=> L-Threonine + Orthophosphate (R01466, EC 4.2.3.1). Catalysed by threonine synthase: MSSIH_1180.
UDP-2,3-diacetamido-2,3-dideoxy-alpha-D-glucuronate <=> UDP-2,3-diacetamido-2,3-dideoxy-alpha-D-mannuronate (R09600, EC 5.1.3.23). Catalysed by UDP-GlcNAc3NAcA epimerase: MSSIH_3108, MSSIH_3704.
GDP-4-dehydro-6-deoxy-D-mannose <=> GDP-4-amino-4,6-dideoxy-alpha-D-mannose. GDP-4-amino-4,6-dideoxy-alpha-D-mannose + 2-Oxoglutarate <=> GDP-4-dehydro-6-deoxy-D-mannose + L-Glutamate (R10460, EC 2.6.1.102). Catalysed by perosamine synthetase: MSSIH_2953.
1D-myo-Inositol 3-phosphate <=> myo-Inositol. 1D-myo-Inositol 3-phosphate + H2O <=> myo-Inositol + Orthophosphate (R01187, EC 3.1.3.25). Catalysed by myo-inositol-1(or 4)-monophosphatase: MSSIH_2159.
3'-Phosphoadenylyl sulfate <=> Sulfite. Thioredoxin + 3'-Phosphoadenylyl sulfate <=> Thioredoxin disulfide + Sulfite + Adenosine 3',5'-bisphosphate (R02021, EC 1.8.4.8). Catalysed by phosphoadenosine phosphosulfate reductase: MSSIH_2539, MSSIH_3301.
Sulfite <=> Hydrogen sulfide. Hydrogen sulfide + 3 NADP+ + 3 H2O <=> Sulfite + 3 NADPH + 3 H+ (R00858, EC 1.8.1.2). Catalysed by anaerobic sulfite reductase subunit C: MSSIH_2041.
(S)-1-Pyrroline-5-carboxylate <=> L-Proline. L-Proline + NAD+ <=> (S)-1-Pyrroline-5-carboxylate + NADH + H+ (R01248, EC 1.5.1.2). Catalysed by pyrroline-5-carboxylate reductase: MSSIH_3482.
Methanol <=> 2-(Methylthio)ethanesulfonate. Methanol + Coenzyme M <=> 2-(Methylthio)ethanesulfonate + H2O (R09098, EC 2.1.1.246, 2.1.1.90). Catalysed by methanol---5-hydroxybenzimidazolylcobamide Co-methyltransferase: MSSIH_0373, MSSIH_1187, MSSIH_3611; [methyl-Co(III) methanol/glycine betaine-specific corrinoid protein]:coenzyme M methyltransferase: MSSIH_0662, MSSIH_1027, MSSIH_1186, MSSIH_2365, MSSIH_3600, MSSIH_3745; methanol corrinoid protein: MSSIH_0374, MSSIH_1188, MSSIH_3610.
Phosphatidylserine <=> Phosphatidylethanolamine. Phosphatidylserine <=> Phosphatidylethanolamine + CO2 (R02055, EC 4.1.1.65). Catalysed by phosphatidylserine decarboxylase: MSSIH_0083, MSSIH_2504.
L-Arogenate <=> L-Phenylalanine. L-Arogenate <=> L-Phenylalanine + H2O + CO2 (R00691, EC 4.2.1.51). Catalysed by prephenate dehydratase: MSSIH_2588.
L-Ornithine <=> Putrescine. L-Ornithine <=> Putrescine + CO2 (R00670, EC 4.1.1.17). Catalysed by ornithine decarboxylase: MSSIH_1395.
Betaine aldehyde <=> Betaine. Betaine aldehyde + NAD+ + H2O <=> Betaine + NADH + 2 H+ (R02565, EC 1.2.1.8). Catalysed by betaine-aldehyde dehydrogenase: MSSIH_3505.
Betaine aldehyde <=> Betaine. Betaine aldehyde + NADP+ + H2O <=> Betaine + NADPH + 2 H+ (R02566, EC 1.2.1.8). Catalysed by betaine-aldehyde dehydrogenase: MSSIH_3505.
UDP-N-acetyl-D-mannosamine <=> UDP-N-acetyl-D-mannosaminouronate. UDP-N-acetyl-D-mannosamine + 2 NAD+ + H2O <=> UDP-N-acetyl-D-mannosaminouronate + 2 NADH + 2 H+ (R03317, EC 1.1.1.336). Catalysed by UDP-N-acetyl-D-mannosaminuronic acid dehydrogenase: MSSIH_3684.
D-Ribose 5-phosphate <=> 5-Phospho-alpha-D-ribose 1-diphosphate. ATP + D-Ribose 5-phosphate <=> AMP + 5-Phospho-alpha-D-ribose 1-diphosphate (R01049, EC 2.7.6.1). Catalysed by ribose-phosphate pyrophosphokinase: MSSIH_2843.
ADP + Orthophosphate <=> ATP + H2O. ATP + H2O <=> ADP + Orthophosphate (R00086, EC 3.6.1.15). Catalysed by nucleoside-triphosphatase: MSSIH_2486.
D-Ribose 5-phosphate + D-Glyceraldehyde 3-phosphate + L-Glutamine <=> Pyridoxal phosphate. D-Ribose 5-phosphate + D-Glyceraldehyde 3-phosphate + L-Glutamine <=> Pyridoxal phosphate + L-Glutamate + 3 H2O + Orthophosphate (R10089, EC 4.3.3.6). Catalysed by pyridoxal 5'-phosphate synthase pdxS subunit: MSSIH_1925; pyridoxal 5'-phosphate synthase pdxT subunit: MSSIH_1924.
3-Oxostearoyl-[acp] <=> (3R)-3-Hydroxyoctadecanoyl-[acyl-carrier protein]. 3-Oxostearoyl-[acp] + NADPH + H+ <=> (3R)-3-Hydroxyoctadecanoyl-[acyl-carrier protein] + NADP+ (R07763, EC 1.1.1.100). Catalysed by 3-oxoacyl-[acyl-carrier protein] reductase: MSSIH_2013.
CoA <=> Acyl-carrier protein. CoA + Apo-[acyl-carrier protein] <=> Adenosine 3',5'-bisphosphate + Acyl-carrier protein (R01625, EC 2.7.8.-). Catalysed by 4'-phosphopantetheinyl transferase: MSSIH_3066.
3-Oxopropanoate <=> beta-Alanine. beta-Alanine + 2-Oxoglutarate <=> 3-Oxopropanoate + L-Glutamate (R00908, EC 2.6.1.19). Catalysed by 4-aminobutyrate aminotransferase: MSSIH_2506.
Propanoyl-CoA <=> Propanoyl phosphate. Propanoyl-CoA + Orthophosphate <=> Propanoyl phosphate + CoA (R00921, EC 2.3.1.8). Catalysed by phosphate acetyltransferase: MSSIH_1023.
2,5-Dichloro-4-oxohex-2-enedioate <=> 2,5-Dichloro-carboxymethylenebut-2-en-4-olide. 2,5-Dichloro-carboxymethylenebut-2-en-4-olide + H2O <=> 2,5-Dichloro-4-oxohex-2-enedioate (R06835, EC 3.1.1.45). Catalysed by carboxymethylenebutenolidase: MSSIH_1929.
L-Glutamate <=> L-Glutamine. L-Glutamine + H2O <=> L-Glutamate + Ammonia (R00256, EC 3.5.1.2, 6.3.5.5). Catalysed by carbamoyl-phosphate synthase large subunit: MSSIH_2359; carbamoyl-phosphate synthase small subunit: MSSIH_2360; phosphoribosylformylglycinamidine synthase subunit PurQ / glutaminase: MSSIH_1780.
2-Oxoglutarate <=> L-Glutamate. 2 L-Glutamate + NADP+ <=> L-Glutamine + 2-Oxoglutarate + NADPH + H+ (R00114, EC 1.4.1.13). Catalysed by glutamate synthase (NADPH) small chain: MSSIH_3119.
(4R)-4-Hydroxy-2-oxoglutarate <=> L-erythro-4-Hydroxyglutamate. L-erythro-4-Hydroxyglutamate + 2-Oxoglutarate <=> (4R)-4-Hydroxy-2-oxoglutarate + L-Glutamate (R05052, EC 2.6.1.1). Catalysed by aspartate aminotransferase: MSSIH_1567, MSSIH_1747.
Glyoxylate <=> Glycolate. Glycolate + Acceptor <=> Glyoxylate + Reduced acceptor (R00476, EC 1.1.99.14). Catalysed by glycolate dehydrogenase FAD-linked subunit: MSSIH_0029.
Acetate <=> Acetyl-CoA. ATP + Acetate + CoA <=> ADP + Acetyl-CoA + Orthophosphate (R00229, EC 6.2.1.13). Catalysed by acetate---CoA ligase (ADP-forming) subunit alpha: MSSIH_1106; acetate---CoA ligase (ADP-forming) subunit beta: MSSIH_1021.
Acetate <=> Acetyl adenylate. ATP + Acetate <=> Diphosphate + Acetyl adenylate (R00316, EC 6.2.1.1). Catalysed by acetyl-CoA synthetase: MSSIH_1390.
Acetyl adenylate <=> Acetyl-CoA. Acetyl adenylate + CoA <=> AMP + Acetyl-CoA (R00236, EC 6.2.1.1). Catalysed by acetyl-CoA synthetase: MSSIH_1390.
alpha-D-Ribose 1,2-cyclic phosphate 5-phosphate <=> D-Ribose 1,5-bisphosphate. alpha-D-Ribose 1,2-cyclic phosphate 5-phosphate + H2O <=> D-Ribose 1,5-bisphosphate (R10205, EC 3.1.4.55). Catalysed by phosphoribosyl 1,2-cyclic phosphate phosphodiesterase: MSSIH_3333.
(S)-Lactate <=> (R)-Lactate (R01450, EC 5.1.2.1). Catalysed by lactate racemase: MSSIH_0883, MSSIH_0884.
Acetyl phosphate <=> Acetate. Acetyl phosphate + H2O <=> Acetate + Orthophosphate (R00317, EC 3.6.1.7). Catalysed by acylphosphatase: MSSIH_2168.
L-Cysteate <=> 3-Sulfopyruvate. L-Cysteate + 2-Oxoglutarate <=> 3-Sulfopyruvate + L-Glutamate (R02433, EC 2.6.1.1). Catalysed by aspartate aminotransferase: MSSIH_1567, MSSIH_1747.
D-Alanine <=> D-Alanyl-D-alanine. ATP + 2 D-Alanine <=> ADP + Orthophosphate + D-Alanyl-D-alanine (R01150, EC 6.3.2.4). Catalysed by D-alanine-D-alanine ligase: MSSIH_3573.
3-Sulfinylpyruvate <=> 3-Sulfino-L-alanine. 3-Sulfino-L-alanine + 2-Oxoglutarate <=> 3-Sulfinylpyruvate + L-Glutamate (R02619, EC 2.6.1.1). Catalysed by aspartate aminotransferase: MSSIH_1567, MSSIH_1747.
L-Cysteine + [Enzyme]-cysteine <=> [Enzyme]-S-sulfanylcysteine. [Enzyme]-cysteine + L-Cysteine <=> [Enzyme]-S-sulfanylcysteine + L-Alanine (R07460, EC 2.8.1.7). Catalysed by cysteine desulfurase: MSSIH_0691, MSSIH_2342, MSSIH_2464.
3-Sulfino-L-alanine <=> Hypotaurine. 3-Sulfino-L-alanine <=> Hypotaurine + CO2 (R02466, EC 4.1.1.15). Catalysed by glutamate decarboxylase: MSSIH_1791.
Taurine <=> L-Cysteate. L-Cysteate <=> Taurine + CO2 (R01682, EC 4.1.1.15). Catalysed by glutamate decarboxylase: MSSIH_1791.
Mercaptopyruvate <=> L-Cysteine. L-Cysteine + 2-Oxoglutarate <=> Mercaptopyruvate + Glutamate (R00896, EC 2.6.1.1). Catalysed by aspartate aminotransferase: MSSIH_1567, MSSIH_1747.
Phosphoenolpyruvate <=> Pyruvate. Nucleoside triphosphate + Pyruvate <=> NDP + Phosphoenolpyruvate (R02320, EC 2.7.1.40). Catalysed by pyruvate kinase: MSSIH_3165.
Phosphoenolpyruvate <=> Enolpyruvoyl-2-diphospho-5'-guanosine. Phosphoenolpyruvate + GTP <=> Enolpyruvoyl-2-diphospho-5'-guanosine + Diphosphate (R12646, EC 2.7.7.105). Catalysed by 2-phospho-L-lactate/phosphoenolpyruvate guanylyltransferase: MSSIH_1497.
Enolpyruvoyl-2-diphospho-5'-guanosine <=> Dehydro coenzyme F420-0. Enolpyruvoyl-2-diphospho-5'-guanosine + 7,8-Didemethyl-8-hydroxy-5-deazariboflavin <=> GMP + Dehydro coenzyme F420-0 (R12648, EC 2.7.8.28). Catalysed by LPPG:FO 2-phospho-L-lactate transferase: MSSIH_0603.
L-Threonine O-3-phosphate <=> D-1-Aminopropan-2-ol O-phosphate. L-Threonine O-3-phosphate <=> D-1-Aminopropan-2-ol O-phosphate + CO2 (R06530, EC 4.1.1.81). Catalysed by threonine-phosphate decarboxylase: MSSIH_0805.
D-Glutamate <=> D-Glutamine. D-Glutamine + H2O <=> D-Glutamate + Ammonia (R01579, EC 3.5.1.2). Catalysed by phosphoribosylformylglycinamidine synthase subunit PurQ / glutaminase: MSSIH_1780.
5'-Methylthioadenosine <=> 5'-S-Methyl-5'-thioinosine. 5'-Methylthioadenosine + H2O <=> 5'-S-Methyl-5'-thioinosine + Ammonia (R09660, EC 3.5.4.31). Catalysed by 5-methylthioadenosine/S-adenosylhomocysteine deaminase: MSSIH_0922.
5'-S-Methyl-5'-thioinosine <=> S-Methyl-5-thio-D-ribose 1-phosphate. 5'-S-Methyl-5'-thioinosine + Orthophosphate <=> Hypoxanthine + S-Methyl-5-thio-D-ribose 1-phosphate (R09668, EC 2.4.2.44). Catalysed by 5'-methylthioinosine phosphorylase: MSSIH_1548.
L-Phenylalanine <=> N-Acetyl-L-phenylalanine. Acetyl-CoA + L-Phenylalanine <=> CoA + N-Acetyl-L-phenylalanine (R00693, EC 2.3.1.53). Catalysed by L-phenylalanine/L-methionine N-acetyltransferase: MSSIH_3790.
L-Phenylalanine <=> 2-Phenylacetamide. L-Phenylalanine + Oxygen <=> 2-Phenylacetamide + CO2 (R00698, EC 1.11.1.21). Catalysed by catalase-peroxidase: MSSIH_0881.
4-Coumaryl alcohol <=> p-Hydroxyphenyl lignin (R04007, EC 1.11.1.21). Catalysed by catalase-peroxidase: MSSIH_0881.
Coniferyl alcohol <=> Guaiacyl lignin (R02596, EC 1.11.1.21). Catalysed by catalase-peroxidase: MSSIH_0881.
Sinapyl alcohol <=> Syringyl lignin (R03919, EC 1.11.1.21). Catalysed by catalase-peroxidase: MSSIH_0881.
D-Fructose 1,6-bisphosphate <=> 6-Deoxy-5-ketofructose 1-phosphate. Methylglyoxal + D-Fructose 1,6-bisphosphate <=> D-Glyceraldehyde 3-phosphate + 6-Deoxy-5-ketofructose 1-phosphate (R10049, EC 2.2.1.11). Catalysed by fructose-bisphosphate aldolase / 6-deoxy-5-ketofructose 1-phosphate synthase: MSSIH_3164.
6-Deoxy-5-ketofructose 1-phosphate <=> 2-Amino-3,7-dideoxy-D-threo-hept-6-ulosonic acid. L-Aspartate 4-semialdehyde + 6-Deoxy-5-ketofructose 1-phosphate <=> 2-Amino-3,7-dideoxy-D-threo-hept-6-ulosonic acid + Hydroxypyruvaldehyde phosphate (R08568, EC 2.2.1.10). Catalysed by fructose-bisphosphate aldolase / 2-amino-3,7-dideoxy-D-threo-hept-6-ulosonate synthase: MSSIH_0055, MSSIH_0359.
2-Amino-3,7-dideoxy-D-threo-hept-6-ulosonic acid <=> 3-Dehydroquinate. 2-Amino-3,7-dideoxy-D-threo-hept-6-ulosonic acid + H2O + NAD+ <=> 3-Dehydroquinate + Ammonia + NADH + H+ (R08569, EC 1.4.1.24). Catalysed by 3-dehydroquinate synthase II: MSSIH_0054.
Guanosine 3'-diphosphate 5'-triphosphate <=> Guanosine 3',5'-bis(diphosphate). Guanosine 3'-diphosphate 5'-triphosphate + H2O <=> Guanosine 3',5'-bis(diphosphate) + Orthophosphate (R03409, EC 3.6.1.11, 3.6.1.40). Catalysed by exopolyphosphatase / guanosine-5'-triphosphate,3'-diphosphate pyrophosphatase: MSSIH_2274, MSSIH_2275, MSSIH_3894.
GDP <=> GTP. GTP + Pyruvate <=> GDP + Phosphoenolpyruvate (R00430, EC 2.7.1.40). Catalysed by pyruvate kinase: MSSIH_3165.
GTP <=> 3',5'-Cyclic GMP. GTP <=> 3',5'-Cyclic GMP + Diphosphate (R00434, EC 4.6.1.1). Catalysed by adenylate cyclase, class 2: MSSIH_3317.
3',5'-Cyclic GMP <=> GMP. 3',5'-Cyclic GMP + H2O <=> GMP (R01234, EC 3.1.4.17). Catalysed by 3',5'-cyclic-nucleotide phosphodiesterase: MSSIH_3429.
GMP <=> Guanosine. ATP + Guanosine <=> ADP + GMP (R01228, EC 2.7.1.73). Catalysed by nucleoside kinase: MSSIH_1577.
Xanthosine 5'-phosphate <=> Xanthosine. Xanthosine 5'-phosphate + H2O <=> Xanthosine + Orthophosphate (R02719, EC 3.1.3.5). Catalysed by 5'/3'-nucleotidase: MSSIH_0073.
dGTP <=> dGMP. dGTP + H2O <=> dGMP + Diphosphate (R01855, EC 3.6.1.-). Catalysed by XTP/dITP diphosphohydrolase: MSSIH_3052.
Deoxyguanosine <=> dGMP. dGMP + H2O <=> Deoxyguanosine + Orthophosphate (R01968, EC 3.1.3.5). Catalysed by 5'/3'-nucleotidase: MSSIH_0073.
GTP <=> 7,8-Dihydroneopterin 2',3'-cyclic phosphate. GTP + H2O <=> 7,8-Dihydroneopterin 2',3'-cyclic phosphate + Formate + Diphosphate (R10348, EC 3.5.4.39). Catalysed by GTP cyclohydrolase IV: MSSIH_3787.
GTP <=> dGTP. GTP + Formate <=> dGTP + CO2 + H2O (R11633, EC 1.1.98.6). Catalysed by ribonucleoside-triphosphate reductase (formate): MSSIH_3881.
Tetrahydrofolate <=> 5,10-Methenyltetrahydrofolate. 5'-Phosphoribosylglycinamide + 5,10-Methenyltetrahydrofolate + H2O <=> 5'-Phosphoribosyl-N-formylglycinamide + Tetrahydrofolate (R04326, EC 2.1.2.2). Catalysed by phosphoribosylglycinamide formyltransferase 1: MSSIH_0265, MSSIH_1049.
L-Methionine <=> Methanethiol. O-Acetyl-L-homoserine + Methanethiol <=> L-Methionine + Acetate (R00651, EC 2.5.1.49). Catalysed by O-acetylhomoserine (thiol)-lyase: MSSIH_2345.
AMP <=> Adenine. AMP + Diphosphate <=> Adenine + 5-Phospho-alpha-D-ribose 1-diphosphate (R00190, EC 2.4.2.7). Catalysed by adenine phosphoribosyltransferase: MSSIH_0605.
ATP <=> 3',5'-Cyclic AMP. ATP <=> 3',5'-Cyclic AMP + Diphosphate (R00089, EC 4.6.1.1). Catalysed by adenylate cyclase, class 2: MSSIH_3317.
3',5'-Cyclic AMP <=> AMP. 3',5'-Cyclic AMP + H2O <=> AMP (R00191, EC 3.1.4.17). Catalysed by 3',5'-cyclic-nucleotide phosphodiesterase: MSSIH_3429.
dATP <=> dADP. dATP + Pyruvate <=> dADP + Phosphoenolpyruvate (R01138, EC 2.7.1.40). Catalysed by pyruvate kinase: MSSIH_3165.
dADP <=> dAMP. ATP + dAMP <=> ADP + dADP (R01547, EC 2.7.4.3). Catalysed by adenylate kinase: MSSIH_2920; adenylate kinase: MSSIH_3081.
dAMP <=> Deoxyadenosine. dAMP + H2O <=> Deoxyadenosine + Orthophosphate (R02088, EC 3.1.3.5). Catalysed by 5'/3'-nucleotidase: MSSIH_0073.
ATP <=> dATP. ATP + Formate <=> dATP + CO2 + H2O (R11634, EC 1.1.98.6). Catalysed by ribonucleoside-triphosphate reductase (formate): MSSIH_3881.
Sulfite <=> Hydrogen sulfide. Sulfite + 3 NADH + 3 H+ <=> Hydrogen sulfide + 3 NAD+ + 3 H2O (R10146). Catalysed by anaerobic sulfite reductase subunit C: MSSIH_2041.
Methanethiol <=> Dimethyl sulfide. S-Adenosyl-L-methionine + Methanethiol <=> S-Adenosyl-L-homocysteine + Dimethyl sulfide (R11546, EC 2.1.1.334). Catalysed by methanethiol S-methyltransferase: MSSIH_1857.
L-Methionine <=> Methanethiol. L-Methionine + H2O <=> Methanethiol + Ammonia + 2-Oxobutanoate (R00654, EC 4.4.1.11). Catalysed by methionine-gamma-lyase: MSSIH_2477.
Cob(I)yrinate a,c diamide <=> Adenosyl cobyrinate a,c diamide. Cob(I)yrinate a,c diamide + ATP <=> Adenosyl cobyrinate a,c diamide + Triphosphate (R05220, EC 2.5.1.17). Catalysed by cob(I)alamin adenosyltransferase: MSSIH_1667.
1-(5'-Phosphoribosyl)-5-amino-4-imidazolecarboxamide <=> 5-Amino-4-imidazolecarboxyamide. 1-(5'-Phosphoribosyl)-5-amino-4-imidazolecarboxamide + Diphosphate <=> 5-Amino-4-imidazolecarboxyamide + 5-Phospho-alpha-D-ribose 1-diphosphate (R04378, EC 2.4.2.7). Catalysed by adenine phosphoribosyltransferase: MSSIH_0605.
IMP <=> Inosine. ATP + Inosine <=> ADP + IMP (R01131, EC 2.7.1.73). Catalysed by nucleoside kinase: MSSIH_1577.
Hypoxanthine <=> Adenine. Adenine + H2O <=> Hypoxanthine + Ammonia (R01244, EC 3.5.4.2). Catalysed by adenine deaminase: MSSIH_2113.
